Viral life cycle - HIV-1 - Salmonella enterica subsp. enterica serovar Paratyphi A AKU12601
KEGG pathway sek03250
Organism: Salmonella enterica subsp. enterica serovar Paratyphi A AKU12601 (Prokaryotes > Bacteria > Enterobacteria > Salmonella)
The steps and any description are KEGG's general ones. This genome's genes are matched to them by orthology.
Class: Genetic Information Processing > Information processing in viruses

Genes
SSPA3116: peptidyl-prolyl cis-trans isomerase [K03767; EC 5.2.1.8]
